Path2Models BMID000000142694: Benzoxazinoid biosynthesis
Organism: Synechocystis sp. PCC 6803
1 reaction and 3 genes.
The model assigns no subsystems; reactions are grouped by the KEGG pathway of their KEGG reaction, so a group may be only a fragment of its pathway. Arrows are two-way because the pipeline did not curate directions.

- indole + D-glyceraldehyde 3-phosphate <=> (1S,2R)-1-C-(indol-3-yl)glycerol 3-phosphate(2-) in the intracellular. (1S,2R)-1-C-(indol-3-yl)glycerol 3-phosphate D-glyceraldehyde-3-phosphate-lyase (EC 4.1.2.8, 4.2.1.20), encoded by MYO_12990 or MetaCyc_GJOT_300_MONOMER or MetaCyc_GJOT_2920_MONOMER.

Genes: MYO_12990, MetaCyc_GJOT_300_MONOMER, MetaCyc_GJOT_2920_MONOMER